One subsystem of 1338.85 (emmamglass/PATHGENN), a genome-scale metabolic model of Streptococcus intermedius: 8 reactions and 2 genes.
The model file names no subsystems; reactions are grouped by the subsystem or pathway that their identifiers have in BiGG, VMH, KEGG or MetaCyc, so a group may be only a fragment of its pathway.
The model names genes by KEGG entries, such as rst:ATY39_10555. These are probably homologs, not this organism's own genes.

1. Palmitoyl-Coa Deacylase, EC 3.1.2.2, 3.1.2.22
   Palmitoyl-CoA + H2O => Palmitate + CoA + H+  (cytosol)
   Genes: rst:ATY39_10555

2. Enoyl-Coa Hydratase (C8:0), EC 4.2.1.17, 4.2.1.74
   (S)-Hydroxyoctanoyl-CoA <=> (2E)-Octenoyl-CoA + H2O  (cytosol)
   Genes: dex:HWD60_13890

3. Enoyl-Coa Hydratase (C6:0), EC 4.2.1.-, 4.2.1.17, 4.2.1.74
   (S)-Hydroxyhexanoyl-CoA <=> (2E)-Hexenoyl-CoA + H2O  (cytosol)
   Genes: dex:HWD60_13890

4. Enoyl-Coa Hydratase (C14:0), EC 4.2.1.17, 4.2.1.74
   (S)-3-Hydroxytetradecanoyl-CoA <=> (2E)-Tetradecenoyl-CoA + H2O  (cytosol)
   Genes: dex:HWD60_13890

5. Enoyl-Coa Hydratase (C12:0), EC 4.2.1.17, 4.2.1.74
   (S)-3-Hydroxydodecanoyl-CoA <=> (2E)-Dodecenoyl-CoA + H2O  (cytosol)
   Genes: dex:HWD60_13890

6. Enoyl-Coa Hydratase (C10:0), EC 4.2.1.17, 4.2.1.74
   (S)-Hydroxydecanoyl-CoA <=> (2E)-Decenoyl-CoA + H2O  (cytosol)
   Genes: dex:HWD60_13890

7. (3S)-3-Hydroxyacyl-CoA hydro-lyase, EC 4.2.1.-, 4.2.1.134, 4.2.1.17
   (S)-3-Hydroxyacyl-CoA <=> trans-2-Enoyl-CoA + H2O  (cytosol)
   Genes: dex:HWD60_13890

8. Enoyl-Coa Hydratase (C16:0), EC 4.2.1.17, 4.2.1.74
   (S)-3-Hydroxyhexadecanoyl-CoA <=> (2E)-Hexadecenoyl-CoA + H2O  (cytosol)
   Genes: dex:HWD60_13890

Genes: rst:ATY39_10555, dex:HWD60_13890

Subsystem: Fatty acid elongation